m9-EX_glc_e7.44-osmotic_stress_60minContext_Model (extrevaro/e-merlin): Transport, Inner Membrane
Organism: Pseudomonas putida KT2440
96 reactions and 98 genes.
The model file names no subsystems; reactions are grouped by the subsystem or pathway that their identifiers have in BiGG, VMH, KEGG or MetaCyc, so a group may be only a fragment of its pathway.

1. Aerobactin transport via ABC system (periplasm)
   ATP C10H12N5O13P3 [cytosol] + Aerobactin [periplasm] + H2O [cytosol] → ADP C10H12N5O10P2 [cytosol] + Aerobactin [cytosol] + H+ [cytosol] + Phosphate [cytosol]
   Genes: (PP_2416 and PP_2417 and PP_2418) or (PP_2591 and PP_2592 and PP_2593) or (PP_2591 and PP_2592 and PP_2594)

2. Arginine/ornithine antiporter (periplasm)
   L-Arginine [periplasm] + Ornithine [cytosol] ⇌ L-Arginine [cytosol] + Ornithine [periplasm]
   Genes: PP_1002 or PP_1003

3. L lysine transport in via proton symport  periplasm
   L-Arginine [periplasm] + H+ [periplasm] → L-Arginine [cytosol] + H+ [cytosol]
   Genes: PP_3727

4. Benzoate transport in via proton symport (periplasm)
   Benzoate [periplasm] + H+ [periplasm] ⇌ Benzoate [cytosol] + H+ [cytosol]
   Genes: PP_3165

5. Benzoate transport in via proton symport  2H
   Benzoate [periplasm] + 2 H+ [periplasm] → Benzoate [cytosol] + 2 H+ [cytosol]
   Genes: PP_1188

6. Cob(1)alamin transport via ABC system (periplasm), EC 3.6.3.33
   ATP C10H12N5O13P3 [cytosol] + Cob(I)alamin [periplasm] + H2O [cytosol] → ADP C10H12N5O10P2 [cytosol] + Cob(I)alamin [cytosol] + H+ [cytosol] + Phosphate [cytosol]
   Genes: (PP_0524 and PP_2416 and PP_2417) or (PP_0524 and PP_4687 and PP_4688)

7. Cadmium (Cd+2) transport out via proton antiport (periplasm)
   Cadmium [cytosol] + H+ [periplasm] + Potassium [periplasm] → Cadmium [periplasm] + H+ [cytosol] + Potassium [cytosol]
   Genes: PP_0026

8. Choline transport via ABC system (periplasm)
   ATP C10H12N5O13P3 [cytosol] + Choline C5H14NO [periplasm] + H2O [cytosol] → ADP C10H12N5O10P2 [cytosol] + Choline C5H14NO [cytosol] + H+ [cytosol] + Phosphate [cytosol]
   Genes: (PP_0294 and PP_0295 and PP_0296) or (PP_0868 and PP_0869 and PP_0870) or (PP_0868 and PP_0870 and PP_0871)

9. Creatine transport via proton symport  reversible  periplasm
   Creatine cytosol [periplasm] + H+ [periplasm] ⇌ Creatine cytosol [cytosol] + H+ [cytosol]
   Genes: PP_3666

10. L-carnitine transport via ABC system (periplasm)
   ATP C10H12N5O13P3 [cytosol] + L-Carnitine [periplasm] + H2O [cytosol] → ADP C10H12N5O10P2 [cytosol] + L-Carnitine [cytosol] + H+ [cytosol] + Phosphate [cytosol]
   Genes: (PP_0294 and PP_0295 and PP_0304) or (PP_0868 and PP_0869 and PP_0870) or (PP_0868 and PP_0870 and PP_0871)

11. Cyanate transport via proton symport  periplasm
   Hydrogen cyanide [periplasm] + H+ [periplasm] → Hydrogen cyanide [cytosol] + H+ [cytosol]
   Genes: PP_0970 or PP_3751

12. Ethanesulfonate transport via ABC system (periplasm)
   ATP C10H12N5O13P3 [cytosol] + Ethanesulfonate [periplasm] + H2O [cytosol] → ADP C10H12N5O10P2 [cytosol] + Ethanesulfonate [cytosol] + H+ [cytosol] + Phosphate [cytosol]
   Genes: (PP_0231 and PP_0232 and PP_0233) or (PP_0237 and PP_0239 and PP_0240)

13. Fatty-acid--CoA ligase (pentanoate / valerate transport via vectoral Co-A coupling)
   ATP C10H12N5O13P3 [cytosol] + Coenzyme A [cytosol] + H+ [periplasm] + Pentanoate [periplasm] → AMP C10H12N5O7P [cytosol] + H+ [cytosol] + Diphosphate [cytosol] + Pentanoyl-CoA [cytosol]
   Genes: PP_2213 or PP_4549 or PP_4550

14. Ferribactin  ABC system  cytoplasm to periplasm
   ATP C10H12N5O13P3 [cytosol] + Ferribactin Pputida KT2440 specific [cytosol] + H2O [cytosol] → ADP C10H12N5O10P2 [cytosol] + Ferribactin Pputida KT2440 specific [periplasm] + H+ [cytosol] + Phosphate [cytosol]
   Genes: PP_4216

15. Formate transport via proton symport (uptake only, periplasm)
   Formate [periplasm] + H+ [periplasm] → Formate [cytosol] + H+ [cytosol]
   Genes: PP_1156

16. D-fructose transport via PEP:Pyr PTS (periplasm)
   D-Fructose [periplasm] + Phosphoenolpyruvate [cytosol] → D-Fructose 1-phosphate [cytosol] + Pyruvate [cytosol]
   Genes: PP_0793 and PP_0795

17. Fumarate transport via proton symport (2 H) (periplasm)
   Fumarate [periplasm] + 2 H+ [periplasm] → Fumarate [cytosol] + 2 H+ [cytosol]
   Genes: PP_1188

18. D-galactarte transport via proton symport, reversible (periplasm)
   D-Galactarate [periplasm] + H+ [periplasm] ⇌ D-Galactarate [cytosol] + H+ [cytosol]
   Genes: PP_1710 or PP_3600 or PP_4758

19. D-gluconate transport via proton symport, reversible (periplasm)
   D-Gluconate [periplasm] + H+ [periplasm] ⇌ D-Gluconate [cytosol] + H+ [cytosol]
   Genes: PP_0652 or PP_3417

20. D-glucarate transport via proton symport, reversible (periplasm)
   D-Glucarate [periplasm] + H+ [periplasm] ⇌ D-Glucarate [cytosol] + H+ [cytosol]
   Genes: PP_1710 or PP_3600 or PP_4758

21. Glutarate reversible transport via symport  periplasm
   Glutarate [periplasm] + H+ [periplasm] ⇌ Glutarate [cytosol] + H+ [cytosol]
   Genes: PP_1400

22. L-glutamate transport via proton symport, reversible (periplasm)
   L-Glutamate [periplasm] + H+ [periplasm] → L-Glutamate [cytosol] + H+ [cytosol]
   Genes: PP_0137

23. Na+/glutamate symport (periplasm)
   L-Glutamate [periplasm] + Sodium [periplasm] → L-Glutamate [cytosol] + Sodium [cytosol]
   Genes: PP_0996

24. Glyceraldehyde facilitated diffusion (periplasm)
   D-Glyceraldehyde [periplasm] ⇌ D-Glyceraldehyde [cytosol]
   Genes: PP_1076

25. Glycine betaine transport via ABC system (periplasm)
   ATP C10H12N5O13P3 [cytosol] + Glycine betaine [periplasm] + H2O [cytosol] → ADP C10H12N5O10P2 [cytosol] + Glycine betaine [cytosol] + H+ [cytosol] + Phosphate [cytosol]
   Genes: (PP_0294 and PP_0295 and PP_0296) or (PP_0294 and PP_0295 and PP_1741) or (PP_0868 and PP_0869 and PP_0870) or (PP_0868 and PP_0870 and PP_0871)

26. Glycine betaine transport via proton symport (periplasm)
   Glycine betaine [periplasm] + H+ [periplasm] → Glycine betaine [cytosol] + H+ [cytosol]
   Genes: PP_2914

27. Betaine transport  sodium symport
   Glycine betaine [periplasm] + Sodium [periplasm] → Glycine betaine [cytosol] + Sodium [cytosol]
   Genes: PP_0229 or PP_3957 or PP_5061 or PP_5374

28. D-glycerate transport via proton symport, reversible (periplasm)
   H+ [periplasm] + (R)-Glycerate [periplasm] ⇌ H+ [cytosol] + (R)-Glycerate [cytosol]
   Genes: PP_3600

29. Glycolate transport via proton symport, reversible (periplasm)
   H+ [periplasm] + Glycolate C2H3O3 [periplasm] ⇌ H+ [cytosol] + Glycolate C2H3O3 [cytosol]
   Genes: PP_4735

30. Glycerol transport via channel (periplasm)
   Glycerol [cytosol] ⇌ Glycerol [periplasm]
   Genes: PP_1076

31. H2O transport via diffusion (periplasm)
   H2O [periplasm] ⇌ H2O [cytosol]
   Genes: PP_4282 or PP_s0001

32. Isocitrate transport in via proton symport
   H+ [periplasm] + Isocitrate [periplasm] ⇌ H+ [cytosol] + Isocitrate [cytosol]
   Genes: PP_0147 or PP_2057 or PP_2703

33. Isethionate transport via ABC system (periplasm)
   ATP C10H12N5O13P3 [cytosol] + Isethionic acid [periplasm] + H2O [cytosol] → ADP C10H12N5O10P2 [cytosol] + H+ [cytosol] + Isethionic acid [cytosol] + Phosphate [cytosol]
   Genes: (PP_0231 and PP_0232 and PP_0233) or (PP_0237 and PP_0239 and PP_0240)

34. L-lactate reversible transport via proton symport (periplasm)
   H+ [periplasm] + L-Lactate [periplasm] ⇌ H+ [cytosol] + L-Lactate [cytosol]
   Genes: PP_4735

35. Malate transport via proton symport (2 H) (periplasm)
   2 H+ [periplasm] + L-Malate [periplasm] → 2 H+ [cytosol] + L-Malate [cytosol]
   Genes: PP_1188 or PP_2056 or PP_2255

36. S-methylmethionine permease (periplasm)
   H+ [periplasm] + S-Methyl-L-methionine [periplasm] → H+ [cytosol] + S-Methyl-L-methionine [cytosol]
   Genes: PP_0660

37. Methanesulfonate transport via ABC system (periplasm)
   ATP C10H12N5O13P3 [cytosol] + H2O [cytosol] + Methanesulfonate [periplasm] → ADP C10H12N5O10P2 [cytosol] + H+ [cytosol] + Methanesulfonate [cytosol] + Phosphate [cytosol]
   Genes: (PP_0231 and PP_0232 and PP_0233) or (PP_0237 and PP_0239 and PP_0240)

38. Sodium transport out via proton antiport (cytoplasm to periplasm)
   H+ [periplasm] + Sodium [cytosol] ⇌ H+ [cytosol] + Sodium [periplasm]
   Genes: PP_1587 or PP_4974

39. Nickel transport out via antiport (periplasm)
   H+ [periplasm] + Potassium [periplasm] + Nickel [cytosol] → H+ [cytosol] + Potassium [cytosol] + Nickel [periplasm]
   Genes: PP_0026

40. Oxaloacetate transport via proton symport 2 H  periplasm
   2 H+ [periplasm] + Oxaloacetate [periplasm] → 2 H+ [cytosol] + Oxaloacetate [cytosol]
   Genes: PP_1188

41. Orotate transport via proton symport (2 H) (periplasm)
   2 H+ [periplasm] + Orotate C5H3N2O4 [periplasm] → 2 H+ [cytosol] + Orotate C5H3N2O4 [cytosol]
   Genes: PP_2056 or PP_2255

42. Phosphatidate transport via ABC system (n-C12:0, periplasm)
   ATP C10H12N5O13P3 [cytosol] + H2O [cytosol] + 1,2-didodecanoyl-sn-glycerol 3-phosphate [cytosol] → ADP C10H12N5O10P2 [cytosol] + H+ [cytosol] + Phosphate [cytosol] + 1,2-didodecanoyl-sn-glycerol 3-phosphate [periplasm]
   Genes: PP_4935

43. Phosphatidate transport via ABC system (n-C16:0, periplasm)
   ATP C10H12N5O13P3 [cytosol] + H2O [cytosol] + 1,2-dihexadecanoyl-sn-glycerol 3-phosphate [cytosol] → ADP C10H12N5O10P2 [cytosol] + H+ [cytosol] + Phosphate [cytosol] + 1,2-dihexadecanoyl-sn-glycerol 3-phosphate [periplasm]
   Genes: PP_4935

44. Phosphatidate transport via ABC system (n-C16:1, periplasm)
   ATP C10H12N5O13P3 [cytosol] + H2O [cytosol] + 1,2-dihexadec-9-enoyl-sn-glycerol 3-phosphate [cytosol] → ADP C10H12N5O10P2 [cytosol] + H+ [cytosol] + Phosphate [cytosol] + 1,2-dihexadec-9-enoyl-sn-glycerol 3-phosphate [periplasm]
   Genes: PP_4935

45. Phosphatidate transport via ABC system (n-C18:0, periplasm)
   ATP C10H12N5O13P3 [cytosol] + H2O [cytosol] + 1,2-dioctadecanoyl-sn-glycerol 3-phosphate [cytosol] → ADP C10H12N5O10P2 [cytosol] + H+ [cytosol] + Phosphate [cytosol] + 1,2-dioctadecanoyl-sn-glycerol 3-phosphate [periplasm]
   Genes: PP_4935

46. Phosphatidate transport via ABC system (n-C18:1, periplasm)
   ATP C10H12N5O13P3 [cytosol] + H2O [cytosol] + 1,2-dioctadec-11-enoyl-sn-glycerol 3-phosphate [cytosol] → ADP C10H12N5O10P2 [cytosol] + H+ [cytosol] + 1,2-dioctadec-11-enoyl-sn-glycerol 3-phosphate [periplasm] + Phosphate [cytosol]
   Genes: PP_4935

47. Phosphatidylethanolamine transport via ABC system (n-C12:0, periplasm)
   ATP C10H12N5O13P3 [cytosol] + H2O [cytosol] + Phosphatidylethanolamine (didodecanoyl, n-C12:0) [cytosol] → ADP C10H12N5O10P2 [cytosol] + H+ [cytosol] + Phosphatidylethanolamine (didodecanoyl, n-C12:0) [periplasm] + Phosphate [cytosol]
   Genes: PP_4935

48. Phosphatidylethanolamine transport via ABC system (n-C14:0, periplasm)
   ATP C10H12N5O13P3 [cytosol] + H2O [cytosol] + Phosphatidylethanolamine (ditetradecanoyl, n-C14:0) [cytosol] → ADP C10H12N5O10P2 [cytosol] + H+ [cytosol] + Phosphatidylethanolamine (ditetradecanoyl, n-C14:0) [periplasm] + Phosphate [cytosol]
   Genes: PP_4935

49. Phosphatidylethanolamine transport via ABC system (n-C14:1, periplasm)
   ATP C10H12N5O13P3 [cytosol] + H2O [cytosol] + Phosphatidylethanolamine (ditetradec-7-enoyl, n-C14:1) [cytosol] → ADP C10H12N5O10P2 [cytosol] + H+ [cytosol] + Phosphate [cytosol] + Phosphatidylethanolamine (ditetradec-7-enoyl, n-C14:1) [periplasm]
   Genes: PP_4935

50. Phosphatidylethanolamine transport via ABC system (n-C16:0, periplasm)
   ATP C10H12N5O13P3 [cytosol] + H2O [cytosol] + Phosphatidylethanolamine (dihexadecanoyl, n-C16:0) [cytosol] → ADP C10H12N5O10P2 [cytosol] + H+ [cytosol] + Phosphate [cytosol] + Phosphatidylethanolamine (dihexadecanoyl, n-C16:0) [periplasm]
   Genes: PP_4935

51. Phosphatidylethanolamine transport via ABC system (n-C16:1, periplasm)
   ATP C10H12N5O13P3 [cytosol] + H2O [cytosol] + Phosphatidylethanolamine (dihexadec-9enoyl, n-C16:1) [cytosol] → ADP C10H12N5O10P2 [cytosol] + H+ [cytosol] + Phosphate [cytosol] + Phosphatidylethanolamine (dihexadec-9enoyl, n-C16:1) [periplasm]
   Genes: PP_4935

52. Phosphatidylethanolamine transport via ABC system (n-C18:0, periplasm)
   ATP C10H12N5O13P3 [cytosol] + H2O [cytosol] + Phosphatidylethanolamine (dioctadecanoyl, n-C18:0) [cytosol] → ADP C10H12N5O10P2 [cytosol] + H+ [cytosol] + Phosphate [cytosol] + Phosphatidylethanolamine (dioctadecanoyl, n-C18:0) [periplasm]
   Genes: PP_4935

53. Phosphatidylethanolamine transport via ABC system (n-C18:1, periplasm)
   ATP C10H12N5O13P3 [cytosol] + H2O [cytosol] + Phosphatidylethanolamine (dioctadec-11-enoyl, n-C18:1) [cytosol] → ADP C10H12N5O10P2 [cytosol] + H+ [cytosol] + Phosphate [cytosol] + Phosphatidylethanolamine (dioctadec-11-enoyl, n-C18:1) [periplasm]
   Genes: PP_4935

54. Phosphatidylglycerol transport via ABC system (n-C12:0, periplasm)
   ATP C10H12N5O13P3 [cytosol] + H2O [cytosol] + Phosphatidylglycerol (didodecanoyl, n-C12:0) [cytosol] → ADP C10H12N5O10P2 [cytosol] + H+ [cytosol] + Phosphate [cytosol] + Phosphatidylglycerol (didodecanoyl, n-C12:0) [periplasm]
   Genes: PP_4935

55. Phosphatidylglycerol transport via ABC system (n-C14:0, periplasm)
   ATP C10H12N5O13P3 [cytosol] + H2O [cytosol] + Phosphatidylglycerol (ditetradecanoyl, n-C14:0) [cytosol] → ADP C10H12N5O10P2 [cytosol] + H+ [cytosol] + Phosphate [cytosol] + Phosphatidylglycerol (ditetradecanoyl, n-C14:0) [periplasm]
   Genes: PP_4935

56. Phosphatidylglycerol transport via ABC system (n-C14:1, periplasm)
   ATP C10H12N5O13P3 [cytosol] + H2O [cytosol] + Phosphatidylglycerol (ditetradec-7-enoyl, n-C14:1) [cytosol] → ADP C10H12N5O10P2 [cytosol] + H+ [cytosol] + Phosphate [cytosol] + Phosphatidylglycerol (ditetradec-7-enoyl, n-C14:1) [periplasm]
   Genes: PP_4935

57. Phosphatidylglycerol transport via ABC system (n-C16:0, periplasm)
   ATP C10H12N5O13P3 [cytosol] + H2O [cytosol] + Phosphatidylglycerol (dihexadecanoyl, n-C16:0) [cytosol] → ADP C10H12N5O10P2 [cytosol] + H+ [cytosol] + Phosphate [cytosol] + Phosphatidylglycerol (dihexadecanoyl, n-C16:0) [periplasm]
   Genes: PP_4935

58. Phosphatidylglycerol transport via ABC system (n-C16:1, periplasm)
   ATP C10H12N5O13P3 [cytosol] + H2O [cytosol] + Phosphatidylglycerol (dihexadec-9-enoyl, n-C16:1) [cytosol] → ADP C10H12N5O10P2 [cytosol] + H+ [cytosol] + Phosphate [cytosol] + Phosphatidylglycerol (dihexadec-9-enoyl, n-C16:1) [periplasm]
   Genes: PP_4935

59. Phosphatidylglycerol transport via ABC system (n-C18:0, periplasm)
   ATP C10H12N5O13P3 [cytosol] + H2O [cytosol] + Phosphatidylglycerol (dioctadecanoyl, n-C18:0) [cytosol] → ADP C10H12N5O10P2 [cytosol] + H+ [cytosol] + Phosphate [cytosol] + Phosphatidylglycerol (dioctadecanoyl, n-C18:0) [periplasm]
   Genes: PP_4935

60. Phosphatidylglycerol transport via ABC system (n-C18:1, periplasm)
   ATP C10H12N5O13P3 [cytosol] + H2O [cytosol] + Phosphatidylglycerol (dioctadec-11-enoyl, n-C18:1) [cytosol] → ADP C10H12N5O10P2 [cytosol] + H+ [cytosol] + Phosphate [cytosol] + Phosphatidylglycerol (dioctadec-11-enoyl, n-C18:1) [periplasm]
   Genes: PP_4935

61. Phosphatidylglycerophosphate transport via ABC system (n-C12:0, periplasm)
   ATP C10H12N5O13P3 [cytosol] + H2O [cytosol] + Phosphatidylglycerophosphate (didodecanoyl, n-C12:0) [cytosol] → ADP C10H12N5O10P2 [cytosol] + H+ [cytosol] + Phosphate [cytosol] + Phosphatidylglycerophosphate (didodecanoyl, n-C12:0) [periplasm]
   Genes: PP_4935

62. Phosphatidylglycerophosphate transport via ABC system (n-C14:0, periplasm)
   ATP C10H12N5O13P3 [cytosol] + H2O [cytosol] + Phosphatidylglycerophosphate (ditetradecanoyl, n-C14:0) [cytosol] → ADP C10H12N5O10P2 [cytosol] + H+ [cytosol] + Phosphate [cytosol] + Phosphatidylglycerophosphate (ditetradecanoyl, n-C14:0) [periplasm]
   Genes: PP_4935

63. Phosphatidylglycerophosphate transport via ABC system (n-C14:1, periplasm)
   ATP C10H12N5O13P3 [cytosol] + H2O [cytosol] + Phosphatidylglycerophosphate (ditetradec-7-enoyl, n-C14:1) [cytosol] → ADP C10H12N5O10P2 [cytosol] + H+ [cytosol] + Phosphate [cytosol] + Phosphatidylglycerophosphate (ditetradec-7-enoyl, n-C14:1) [periplasm]
   Genes: PP_4935

64. Phosphatidylglycerophosphate transport via ABC system (n-C16:0, periplasm)
   ATP C10H12N5O13P3 [cytosol] + H2O [cytosol] + Phosphatidylglycerophosphate (dihexadecanoyl, n-C16:0) [cytosol] → ADP C10H12N5O10P2 [cytosol] + H+ [cytosol] + Phosphate [cytosol] + Phosphatidylglycerophosphate (dihexadecanoyl, n-C16:0) [periplasm]
   Genes: PP_4935

65. Phosphatidylglycerophosphate transport via ABC system (n-C16:1, periplasm)
   ATP C10H12N5O13P3 [cytosol] + H2O [cytosol] + Phosphatidylglycerophosphate (dihexadec-9-enoyl, n-C16:1) [cytosol] → ADP C10H12N5O10P2 [cytosol] + H+ [cytosol] + Phosphate [cytosol] + Phosphatidylglycerophosphate (dihexadec-9-enoyl, n-C16:1) [periplasm]
   Genes: PP_4935

66. Phosphatidylglycerophosphate transport via ABC system (n-C18:0, periplasm)
   ATP C10H12N5O13P3 [cytosol] + H2O [cytosol] + Phosphatidylglycerophosphate (dioctadecanoyl, n-C18:0) [cytosol] → ADP C10H12N5O10P2 [cytosol] + H+ [cytosol] + Phosphate [cytosol] + Phosphatidylglycerophosphate (dioctadecanoyl, n-C18:0) [periplasm]
   Genes: PP_4935

67. Phosphatidylglycerophosphate transport via ABC system (n-C18:1, periplasm)
   ATP C10H12N5O13P3 [cytosol] + H2O [cytosol] + Phosphatidylglycerophosphate (dioctadec-11-enoyl, n-C18:1) [cytosol] → ADP C10H12N5O10P2 [cytosol] + H+ [cytosol] + Phosphate [cytosol] + Phosphatidylglycerophosphate (dioctadec-11-enoyl, n-C18:1) [periplasm]
   Genes: PP_4935

68. Phosphate transport in via three Na+ symporter (periplasm)
   3 Sodium [periplasm] + Phosphate [periplasm] → 3 Sodium [cytosol] + Phosphate [cytosol]
   Genes: PP_0145 Closed in the default model.

69. L-proline transport via ABC system (periplasm)
   ATP C10H12N5O13P3 [cytosol] + H2O [cytosol] + L-Proline [periplasm] → ADP C10H12N5O10P2 [cytosol] + H+ [cytosol] + Phosphate [cytosol] + L-Proline [cytosol]
   Genes: (PP_2774 and PP_2775) or (PP_0868 and PP_0869 and PP_0870) or (PP_0868 and PP_0870 and PP_0871) or (PP_1297 and PP_1298 and PP_1299 and PP_1300)

70. L-proline reversible transport via proton symport (periplasm)
   H+ [periplasm] + L-Proline [periplasm] → H+ [cytosol] + L-Proline [cytosol]
   Genes: PP_1059 or PP_2914 or PP_5031

71. Putrescine transport in via proton symport
   H+ [periplasm] + Putrescine [periplasm] → H+ [cytosol] + Putrescine [cytosol]
   Genes: PP_1229 or PP_2586 or PP_2802

72. Sulfate transport via sodium symport
   Sodium [periplasm] + Sulfate [periplasm] → Sodium [cytosol] + Sulfate [cytosol]
   Genes: PP_3931

73. Succinate transport via proton symport (2 H) (periplasm)
   2 H+ [periplasm] + Succinate [periplasm] → 2 H+ [cytosol] + Succinate [cytosol]
   Genes: PP_1188 or PP_2056 or PP_2255

74. Sulfoacetate transport via ABC system (periplasm)
   ATP C10H12N5O13P3 [cytosol] + H2O [cytosol] + Sulfoacetate [periplasm] → ADP C10H12N5O10P2 [cytosol] + H+ [cytosol] + Phosphate [cytosol] + Sulfoacetate [cytosol]
   Genes: (PP_0231 and PP_0232 and PP_0233) or (PP_0237 and PP_0239 and PP_0240)

75. Taurine transport via ABC system (periplasm), EC 3.6.3.36
   ATP C10H12N5O13P3 [cytosol] + H2O [cytosol] + Taurine C2H7NO3S [periplasm] → ADP C10H12N5O10P2 [cytosol] + H+ [cytosol] + Phosphate [cytosol] + Taurine C2H7NO3S [cytosol]
   Genes: (PP_0231 and PP_0232 and PP_0233) or (PP_0237 and PP_0239 and PP_0240)

76. Urea transport via facilitate diffusion (periplasm)
   Urea CH4N2O [periplasm] ⇌ Urea CH4N2O [cytosol]
   Genes: PP_1076

77. Vanillateproton symport transport
   H+ [periplasm] + Vanillate [periplasm] ⇌ H+ [cytosol] + Vanillate [cytosol]
   Genes: PP_3740

78. Vanillinproton symport transport
   H+ [periplasm] + Vanillin [periplasm] ⇌ H+ [cytosol] + Vanillin [cytosol]
   Genes: PP_3740

79. Zinc transport out via antiport (periplasm)
   H+ [periplasm] + Potassium [periplasm] + Zinc [cytosol] → H+ [cytosol] + Potassium [cytosol] + Zinc [periplasm]
   Genes: PP_0026

80. 4 Hydroxypentanoate transport via Na symport
   Sodium [periplasm] + 4 Hydroxypentanoate [periplasm] → Sodium [cytosol] + 4 Hydroxypentanoate [cytosol]
   Genes: PP_2796 and PP_2797

81. 4 Oxopentanoate transport via Na symport
   Sodium [periplasm] + 4 Oxopentanoate [periplasm] → Sodium [cytosol] + 4 Oxopentanoate [cytosol]
   Genes: PP_2796 and PP_2797

82. 4-aminobutyrate transport in via proton symport (periplasm)
   4-Aminobutanoate [periplasm] + H+ [periplasm] → 4-Aminobutanoate [cytosol] + H+ [cytosol]
   Genes: PP_2543 or PP_2911 or PP_4106 or PP_4756

83. Acetoacetate transport via proton symport  (periplasm)
   Acetoacetate [periplasm] + H+ [periplasm] ⇌ Acetoacetate [cytosol] + H+ [cytosol]
   Genes: PP_3124

84. Acetate transport in via proton symport
   Acetate [periplasm] + 2 H+ [periplasm] → Acetate [cytosol] + 2 H+ [cytosol]
   Genes: PP_1188

85. 2-oxoglutarate reversible transport via symport (periplasm)
   2-Oxoglutarate [periplasm] + H+ [periplasm] ⇌ 2-Oxoglutarate [cytosol] + H+ [cytosol]
   Genes: PP_1400

86. D-alanyl-D-alanine (DalaDala) transport via ABC system (periplasm)
   D-Alanyl-D-alanine [periplasm] + ATP C10H12N5O13P3 [cytosol] + H2O [cytosol] → ADP C10H12N5O10P2 [cytosol] + D-Alanyl-D-alanine [cytosol] + H+ [cytosol] + Phosphate [cytosol]
   Genes: (PP_0878 and PP_0879 and PP_0880 and PP_0881 and PP_0882) or (PP_0878 and PP_0879 and PP_0880 and PP_0881 and PP_0884) or (PP_0878 and PP_0879 and PP_0880 and PP_0881 and PP_0885)

87. L-aspartate transport in via proton symport (periplasm)
   L-Aspartate [periplasm] + H+ [periplasm] → L-Aspartate [cytosol] + H+ [cytosol]
   Genes: PP_0137

88. Transport of (r)-3-hydroxybutanoate [extraorganism-cytosol](passive)
   (R)-3-Hydroxybutanoate [periplasm] + H+ [periplasm] → (R)-3-Hydroxybutanoate [cytosol] + H+ [cytosol]
   Genes: PP_3074

89. Butanesulfonate transport via ABC system (periplasm)
   ATP C10H12N5O13P3 [cytosol] + Butanesulfonate [periplasm] + H2O [cytosol] → ADP C10H12N5O10P2 [cytosol] + Butanesulfonate [cytosol] + H+ [cytosol] + Phosphate [cytosol]
   Genes: (PP_0231 and PP_0232 and PP_0233) or (PP_0237 and PP_0239 and PP_0240)

90. Choline  sodium cotransport
   Choline C5H14NO [periplasm] + Sodium [periplasm] → Choline C5H14NO [cytosol] + Sodium [cytosol]
   Genes: PP_0229 or PP_3957 or PP_5061 or PP_5374

91. Citrate proton symport periplasm
   Citrate [periplasm] + H+ [periplasm] ⇌ Citrate [cytosol] + H+ [cytosol]
   Genes: PP_0147 or PP_2057 or PP_2703

92. CO2 transporter via diffusion (periplasm)
   CO2 [periplasm] ⇌ CO2 [cytosol]
   Genes: PP_s0001

93. Cobalt transport out via proton antiporter (periplasm)
   Co2+ [cytosol] + H+ [periplasm] + Potassium [periplasm] → Co2+ [periplasm] + H+ [cytosol] + Potassium [cytosol]
   Genes: PP_0026

94. D-alanine transport in via proton symport (periplasm)
   D-Alanine [periplasm] + H+ [periplasm] → D-Alanine [cytosol] + H+ [cytosol]
   Genes: PP_4840

95. D-lactate transport via proton symport (periplasm)
   H+ [periplasm] + D-Lactate [periplasm] ⇌ H+ [cytosol] + D-Lactate [cytosol]
   Genes: PP_4735

96. 3OXOADPt LPAREN pp RPAREN
   3-Oxoadipate [periplasm] + H+ [periplasm] ⇌ 3-Oxoadipate [cytosol] + H+ [cytosol]
   Genes: PP_1378

Genes: PP_2416, PP_2417, PP_2418, PP_2591, PP_2592, PP_2593, PP_2594, PP_1002, PP_1003, PP_3727, PP_3165, PP_1188, PP_0524, PP_4687, PP_4688, PP_0026, PP_0294, PP_0295, PP_0296, PP_0868, PP_0869, PP_0870, PP_0871, PP_3666, PP_0304, PP_0970, PP_3751, PP_0231, PP_0232, PP_0233, PP_0237, PP_0239, PP_0240, PP_2213, PP_4549, PP_4550, PP_4216, PP_1156, PP_0793, PP_0795, PP_1710, PP_3600, PP_4758, PP_0652, PP_3417, PP_1400, PP_0137, PP_0996, PP_1076, PP_1741, PP_2914, PP_0229, PP_3957, PP_5061, PP_5374, PP_4735, PP_4282, PP_s0001, PP_0147, PP_2057, PP_2703, PP_2056, PP_2255, PP_0660, PP_1587, PP_4974, PP_4935, PP_0145, PP_2774, PP_2775, PP_1297, PP_1298, PP_1299, PP_1300, PP_1059, PP_5031, PP_1229, PP_2586, PP_2802, PP_3931, PP_3740, PP_2796, PP_2797, PP_2543, PP_2911, PP_4106, PP_4756, PP_3124, PP_0878, PP_0879, PP_0880, PP_0881, PP_0882, PP_0884, PP_0885, PP_3074, PP_4840, PP_1378